851.301 (emmamglass/PATHGENN): Transport
Organism: Fusobacterium nucleatum
33 reactions.
The model file names no subsystems; reactions are grouped by the subsystem or pathway that their identifiers have in BiGG, VMH, KEGG or MetaCyc, so a group may be only a fragment of its pathway.

1. manganese transport in via permease (no H+) (rxn08947_c)
   Mn2+ [extracellular] => Mn2+ [cytosol]

2. Pyridoxine active transporter (COG3601_c)
   Pyridoxol [extracellular] + H2O [cytosol] + ATP [cytosol] => Pyridoxol [cytosol] + ADP [cytosol] + Phosphate [cytosol] + H+ [cytosol]

3. Trans-Rxnbwi-115362.Ce.Maizeexp.Val_Val (rxn05245_c)
   L-Valine [extracellular] => L-Valine [cytosol]

4. Folate Transport (Plasma Membrane) (rxn29888_c)
   Folate [extracellular] => Folate [cytosol]

5. phosphate transport via diffusion (extracellular to periplasm) (rxn09121_c)
   Phosphate [extracellular] => Phosphate [cytosol]

6. L-arginine transport via diffusion (extracellular to periplasm) (rxn08155_c)
   L-Arginine [extracellular] => L-Arginine [cytosol]

7. chloride (Cl-1) transport via diffusion (extracellular to periplasm) (rxn08234_c)
   Cl- [extracellular] => Cl- [cytosol]

8. Nicotinamide Transport (rxn10867_c)
   Nicotinamide [extracellular] => Nicotinamide [cytosol]

9. L-isoleucine transport via diffusion (extracellular to periplasm) (rxn08747_c)
   L-Isoleucine [extracellular] => L-Isoleucine [cytosol]

10. - (rxn32502_c)
   L-Glutamate [extracellular] + L-Proline [extracellular] => L-Glutamate [cytosol] + L-Proline [cytosol]

11. calcium (Ca+2) transport via diffusion (extracellular to periplasm) (rxn08186_c)
   Ca2+ [extracellular] => Ca2+ [cytosol]

12. L-threonine transport via diffusion (extracellular to periplasm) (rxn09307_c)
   L-Threonine [extracellular] => L-Threonine [cytosol]

13. Riboflavin permease (rxn05224_c)
   Riboflavin [extracellular] => Riboflavin [cytosol]

14. L-leucine transport via diffusion (extracellular to periplasm) (rxn08786_c)
   L-Leucine [extracellular] => L-Leucine [cytosol]

15. magnesium transport in/out via permease (no H+) (rxn05616_c), EC 1.A.35.-.-
   Mg [extracellular] => Mg [cytosol]

16. L-tyrosine transport via diffusion (extracellular to periplasm) (rxn09339_c)
   L-Tyrosine [extracellular] => L-Tyrosine [cytosol]

17. Potassium uptake (rxn05206_c), EC 1.A.1.-.-
   K+ [extracellular] => K+ [cytosol]

18. tryptophan uptake (rxn05222_c)
   L-Tryptophan [extracellular] => L-Tryptophan [cytosol]

19. TRANS-RXN0-240.cp (rxn29122_c)
   BIOT [extracellular] => BIOT [cytosol]

20. L-lysine transport via diffusion (extracellular to periplasm) (rxn08856_c)
   L-Lysine [extracellular] => L-Lysine [cytosol]

21. L-histidine transport via diffusion (extracellular to periplasm) (rxn08721_c)
   L-Histidine [extracellular] => L-Histidine [cytosol]

22. cobalt (Co+2) transport via diffusion (extracellular to periplasm) (rxn08241_c)
   Co2+ [extracellular] => Co2+ [cytosol]

23. L-methionine transport via diffusion (extracellular to periplasm) (rxn08920_c)
   L-Methionine [extracellular] => L-Methionine [cytosol]

24. Trans-Rxnbwi-115362.Ce.Maizeexp.Asn_Asn (rxn05220_c)
   L-Asparagine [extracellular] => L-Asparagine [cytosol]

25. L-cysteine transport via diffusion (extracellular to periplasm) (rxn08284_c)
   L-Cysteine [extracellular] => L-Cysteine [cytosol]

26. Hypoxanthine transport via diffusion (extracellular to periplasm) (rxn08737_c)
   HYXN [extracellular] => HYXN [cytosol]

27. L-glutamine transport via diffusion (extracellular to periplasm) (rxn08625_c)
   L-Glutamine [extracellular] => L-Glutamine [cytosol]

28. glycine transport in via sodium symport (periplasm) (rxn08661_c)
   Glycine [extracellular] + Na+ [extracellular] => Glycine [cytosol] + Na+ [cytosol]

29. glucose transport via diffusion (extracellular to periplasm) (rxn08617_c)
   D-Glucose [extracellular] => D-Glucose [cytosol]

30. Aspartate:Na+ symporter (rxn34357_c)
   L-Aspartate [extracellular] + Na+ [extracellular] => L-Aspartate [cytosol] + Na+ [cytosol]

31. Alanine-Sodium Symporter (rxn05215_c)
   L-Alanine [extracellular] + Na+ [extracellular] => L-Alanine [cytosol] + Na+ [cytosol]

32. L-serine via sodium symport (periplasm) (rxn09247_c)
   L-Serine [extracellular] + Na+ [extracellular] => L-Serine [cytosol] + Na+ [cytosol]

33. L-phenylalanine transport via diffusion (extracellular to periplasm) (rxn09118_c)
   L-Phenylalanine [extracellular] => L-Phenylalanine [cytosol]